N-glycan biosynthesis in Saccharomyces cerevisiae S288C
Subsystem of Model Exported from COBRA Toolbox (hongzhonglu/yeast_GEM_multi_omics_analysis), a genome-scale metabolic model of Saccharomyces cerevisiae S288C. It holds 5 reactions and 16 genes.

1. alpha 1,2-mannosyltransferase (r_0192)
   beta-D-mannosyldiacetylchitobiosyldiphosphodolichol + GDP-alpha-D-mannose + H+ → alpha-D-mannosyl-beta-D-mannosyldiacetylchitobiosyldiphosphodolichol + GDP  (cytoplasm)
   Genes: KTR4 or KTR3 or KRE2 or YUR1 or KTR2 or KTR5 or KTR1 or KTR6
   Note: model.S(604,171) curated (PR #222)

2. beta-1,4 mannosyltransferase (r_0228)
   GDP-alpha-D-mannose + N,N'-diacetylchitobiosyldiphosphodolichol → beta-D-mannosyldiacetylchitobiosyldiphosphodolichol + GDP + H+  (cytoplasm)
   Genes: ALG1
   Note: model.S(601,205) curated (PR #222)

3. dolichyl-phosphate D-mannosyltransferase (r_0361)
   dolichyl phosphate + GDP-alpha-D-mannose → dolichyl D-mannosyl phosphate + GDP + H+  (cytoplasm)
   Genes: DPM1
   Note: model.S(601,318) curated (PR #222)

4. dolichyl-phosphate-mannose--protein mannosyltransferase (r_0362)
   dolichyl D-mannosyl phosphate → dolichyl phosphate + mannan  (cytoplasm)
   Genes: (PMT2 and PMT1) or PMT5 or PMT4 or PMT3
   Note: model.S(602,319) curated (PR #222)

5. Initiation-specific alpha-1,6-mannosyltransferase (EC 2.4.1.232) (Outer chain elongation protein 1) (r_4242)
   GDP-alpha-D-mannose + G10694 ⇌ H+ + GDP + G01813  (cytoplasm)
   Genes: OCH1
   Note: added after new annotation (PR #142)